GCA_000297775.1 (dienerlab/2026_strain_course): nitrate reduction IX (dissimilatory)
Organism: an organism or community that the file does not name
7 reactions and 1 gene.

- Glycerol-3-phosphate + Menaquinone 7 => Glycerone-phosphate + mql7 in the cytosol. glycerol-3-phosphate dehydrogenase (menaquinone 7) (EC 1.1.5.3), encoded by JH815518_1_10.
- Glycerol-3-phosphate + Ubiquinone-8 => Glycerone-phosphate + Ubiquinol-8 in the cytosol. sn-glycerol 3-phosphate:ubiquinone-8 oxidoreductase (EC 1.1.5.3), encoded by JH815518_1_10.
- Glycerol-3-phosphate + Menaquinone 8 => Glycerone-phosphate + Menaquinol 8 in the cytosol. glycerol-3-phosphate dehydrogenase (menaquinone-8) (EC 1.1.5.3), encoded by JH815518_1_10.
- Glycerol-3-phosphate + 2-Demethylmenaquinone 8 => Glycerone-phosphate + 2-Demethylmenaquinol 8 in the cytosol. anaerobic glycerol-3-phosphate dehydrogenase (EC 1.1.5.3), encoded by JH815518_1_10.
- Glycerol-3-phosphate + methylmenaquinone 7 => Glycerone-phosphate + methymenaquinol 7 in the cytosol. glycerol-3-phosphate dehydrogenase (methylmenaquinone 7) (EC 1.1.5.3), encoded by JH815518_1_10.
- Glycerol-3-phosphate + Q => Glycerone-phosphate + QH2 in the cytosol. sn-glycerol 3-phosphate:ubiquinone oxidoreductase (EC 1.1.5.3), encoded by JH815518_1_10.
- Glycerol-3-phosphate + Chinone => Glycerone-phosphate + Quinol in the cytosol. sn-glycerol 3-phosphate:quinone oxidoreductase (EC 1.1.5.3), encoded by JH815518_1_10.